Lipoic acid metabolism - Arsenophonus endosymbiont of Aleurodicus dispersus
KEGG pathway aen00785
Organism: Arsenophonus endosymbiont of Aleurodicus dispersus (Prokaryotes > Bacteria > Enterobacteria > Arsenophonus)
Genes are placed on KEGG's reference pathway by orthology. The organism may not use every step.
Only part of this genome's gene assignments is listed here.
Class: Metabolism > Metabolism of cofactors and vitamins

[Pyruvate oxidation, pyruvate => acetyl-CoA (module M00307, complete in this genome)]
(1) Pyruvate + Thiamin diphosphate => 2-(alpha-Hydroxyethyl)thiamine diphosphate. Pyruvate + Thiamin diphosphate <=> 2-(alpha-Hydroxyethyl)thiamine diphosphate + CO2 (R00014, EC 1.2.4.1). Catalysed by pyruvate dehydrogenase E1 component: aceE (ARADI_0378).
(2) 2-(alpha-Hydroxyethyl)thiamine diphosphate + Enzyme N6-(lipoyl)lysine <=> [Dihydrolipoyllysine-residue acetyltransferase] S-acetyldihydrolipoyllysine + Thiamin diphosphate (R03270, EC 1.2.4.1). Catalysed by pyruvate dehydrogenase E1 component: aceE.
(3) [Dihydrolipoyllysine-residue acetyltransferase] S-acetyldihydrolipoyllysine => Acetyl-CoA + Enzyme N6-(dihydrolipoyl)lysine. Acetyl-CoA + Enzyme N6-(dihydrolipoyl)lysine <=> CoA + [Dihydrolipoyllysine-residue acetyltransferase] S-acetyldihydrolipoyllysine (R02569, EC 2.3.1.12). Catalysed by pyruvate dehydrogenase E2 component (dihydrolipoyllysine-residue acetyltransferase): aceF (ARADI_0379).
Alternative to steps 1-3: Pyruvate => Acetyl-CoA. Pyruvate + CoA + NAD+ <=> Acetyl-CoA + CO2 + NADH + H+ (R00209, EC 1.2.1.104). Catalysed by pyruvate dehydrogenase E1 component: aceE; dihydrolipoyl dehydrogenase: lpdA (ARADI_0380); pyruvate dehydrogenase E2 component (dihydrolipoyllysine-residue acetyltransferase): aceF.
(4) Enzyme N6-(dihydrolipoyl)lysine <=> Enzyme N6-(lipoyl)lysine. Enzyme N6-(dihydrolipoyl)lysine + NAD+ <=> Enzyme N6-(lipoyl)lysine + NADH + H+ (R07618, EC 1.8.1.4). Catalysed by dihydrolipoyl dehydrogenase: lpdA.

[Lipoic acid biosynthesis, plants and bacteria, octanoyl-ACP => dihydrolipoyl-E2/H (module M00881, complete in this genome)]
(1) Octanoyl-[acp] => [Lipoyl-carrier protein E2]-N6-octanoyl-L-lysine. Octanoyl-[acp] + Lipoyl-carrier protein E2 <=> [Lipoyl-carrier protein E2]-N6-octanoyl-L-lysine + Acyl-carrier protein (R12427, EC 2.3.1.181). Catalysed by lipoyl(octanoyl) transferase: lipB (ARADI_0188).
(2) [Lipoyl-carrier protein E2]-N6-octanoyl-L-lysine => Enzyme N6-(dihydrolipoyl)lysine. [Lipoyl-carrier protein E2]-N6-octanoyl-L-lysine + [Fe-S] cluster scaffold protein carrying a [4Fe-4S]2+ cluster + 2 S-Adenosyl-L-methionine + 2 Reduced [2Fe-2S] ferredoxin + 8 H+ <=> Enzyme N6-(dihydrolipoyl)lysine + [Fe-S] cluster scaffold protein + 2 Hydrogen sulfide + 4 Fe2+ + 2 L-Methionine + 2 5'-Deoxyadenosine + 2 Oxidized [2Fe-2S] ferredoxin (R12423, EC 2.8.1.8). Catalysed by lipoyl synthase: lipA (ARADI_0187).
(3) From the substrate of step 1: Octanoyl-[acp] => [Glycine cleavage system H]-N6-octanoyl-L-lysine. Octanoyl-[acp] + Glycine cleavage system H <=> [Glycine cleavage system H]-N6-octanoyl-L-lysine + Acyl-carrier protein (R12428, EC 2.3.1.181). Catalysed by lipoyl(octanoyl) transferase: lipB.
(4) [Glycine cleavage system H]-N6-octanoyl-L-lysine => Dihydrolipoylprotein. [Glycine cleavage system H]-N6-octanoyl-L-lysine + [Fe-S] cluster scaffold protein carrying a [4Fe-4S]2+ cluster + 2 S-Adenosyl-L-methionine + 2 Reduced [2Fe-2S] ferredoxin + 8 H+ <=> Dihydrolipoylprotein + [Fe-S] cluster scaffold protein + 2 Hydrogen sulfide + 4 Fe2+ + 2 L-Methionine + 2 5'-Deoxyadenosine + 2 Oxidized [2Fe-2S] ferredoxin (R12424, EC 2.8.1.8). Catalysed by lipoyl synthase: lipA.

[Further reactions]
Dihydrolipoylprotein <=> Lipoylprotein. Dihydrolipoylprotein + NAD+ <=> Lipoylprotein + NADH + H+ (R03815, EC 1.8.1.4). Catalysed by dihydrolipoyl dehydrogenase: lpdA.

[Modules complete in this genome]
Pyruvate oxidation, pyruvate => acetyl-CoA (M00307)
Lipoic acid biosynthesis, plants and bacteria, octanoyl-ACP => dihydrolipoyl-E2/H (M00881)
